Fatty Acid Degradation in Corynebacterium glyciniphilum AJ 3170
Subsystem of KBase model GCF_000626675.1, a genome-scale metabolic model of Corynebacterium glyciniphilum AJ 3170. It holds 4 reactions and 17 genes.
The model file names no subsystems; reactions are grouped by the subsystem or pathway that their identifiers have in BiGG, VMH, KEGG or MetaCyc, so a group may be only a fragment of its pathway.

1. (S)-3-Hydroxybutanoyl-CoA:NAD+ oxidoreductase, EC 1.1.1.211, 1.1.1.35
   NAD + (S)-3-Hydroxybutyryl-CoA <=> NADH + H+ + Acetoacetyl-CoA  (cytosol)
   Genes: CGLY_RS10475 and CGLY_RS10415 and CGLY_RS15095

2. Acetyl-CoA:acetyl-CoA C-acetyltransferase, EC 2.3.1.9
   2 Acetyl-CoA <=> CoA + Acetoacetyl-CoA  (cytosol)
   Genes: (CGLY_RS15970 and CGLY_RS11285 and CGLY_RS11630 and CGLY_RS15090 and CGLY_RS09430 and CGLY_RS12590 and CGLY_RS04860) or (CGLY_RS15970 and CGLY_RS11285 and CGLY_RS11630 and CGLY_RS15090 and CGLY_RS09430 and CGLY_RS12590 and CGLY_RS04860)

3. (S)-3-Hydroxybutanoyl-CoA 3-epimerase, EC 5.1.2.3
   (S)-3-Hydroxybutyryl-CoA <=> (R)-3-Hydroxybutanoyl-CoA  (cytosol)
   Genes: CGLY_RS15095

4. (S)-3-Hydroxybutanoyl-CoA hydro-lyase, EC 4.2.1.-, 4.2.1.17, 4.2.1.55
   (S)-3-Hydroxybutyryl-CoA <=> H2O + Crotonyl-CoA  (cytosol)
   Genes: CGLY_RS12585 and CGLY_RS02365 and CGLY_RS11190 and CGLY_RS12595 and CGLY_RS06200 and CGLY_RS11185 and CGLY_RS13060

Genes: CGLY_RS10475, CGLY_RS10415, CGLY_RS15095, CGLY_RS15970, CGLY_RS11285, CGLY_RS11630, CGLY_RS15090, CGLY_RS09430, CGLY_RS12590, CGLY_RS04860, CGLY_RS12585, CGLY_RS02365, CGLY_RS11190, CGLY_RS12595, CGLY_RS06200, CGLY_RS11185, CGLY_RS13060